One subsystem of AGORA2 Bacillus cereus Rock1 15, a genome-scale metabolic model of Bacillus cereus Rock1 15, version 2.01: 4 reactions and 10 genes.

reaction | equation | compartment | EC | gene rule | PMID
Retinol Dehydrogenase (All-Trans) | Nicotinamide adenine dinucleotide + All-trans-Retinol <-> proton + Nicotinamide adenine dinucleotide - reduced + All-trans-Retinal | cytosol | 1.1.1.1, 1.1.1.105 | WP_000644507.1 or WP_001214238.1 or WP_000438849.1 or BCERE0018_RS12200 or BCERE0018_RS20900 or BCERE0018_RS10220 or WP_000645272.1 | -
Retinol Isomerase (11-Cis) | All-trans-Retinol <-> 11-cis-retinol | cytosol | 5.2.1.7 | WP_001231038.1 | -
Long-Chain-Alcohol O-Fatty-Acyltransferase | Palmitoyl-CoA (n-C16:0CoA) + 11-cis-retinol <-> 11-Cis-Retinyl-Palmitate + Coenzyme A | cytosol | 2.3.1.75, 2.3.1.76, 2.3.1.135 | WP_000067215.1 or BCERE0018_RS25840 | -
Acyl-CoA:retinol O-acyltransferase | Acyl coenzyme A + All-trans-Retinol <-> Retinyl Ester + Coenzyme A + proton | cytosol | - | BCERE0018_RS25840 or WP_000067215.1 | -

Genes: WP_000067215.1, BCERE0018_RS25840, WP_000644507.1, WP_001214238.1, WP_000438849.1, BCERE0018_RS12200, BCERE0018_RS20900, BCERE0018_RS10220, WP_000645272.1, WP_001231038.1

Subsystem: Vitamin A metabolism